Reactions with no subsystem in Saccharomyces cerevisiae S288C (part 110 of 121)
Subsystem of modelSCE_Hemoglobin (edkerk/pcSecYeastSpecies), a genome-scale metabolic model of Saccharomyces cerevisiae S288C. It holds 21256 reactions and 874 genes.

20052. r_YLR292C_peptide_translation
   778 H2O + 389 ATP + 389 GTP + 20 Ala-tRNA(Ala) + 9 Arg-tRNA(Arg) + 12 Asn-tRNA(Asn) + 8 Asp-tRNA(Asp) + 3 Cys-tRNA(Cys) + 9 Gln-tRNA(Gln) + 17 Glu-tRNA(Glu) + 8 Gly-tRNA(Gly) + 2 His-tRNA(His) + 11 Ile-tRNA(Ile) + 32 Leu-tRNA(Leu) + 13 Lys-tRNA(Lys) + 7 Met-tRNA(Met) + 6 Phe-tRNA(Phe) + 7 Pro-tRNA(Pro) + 8 Ser-tRNA(Ser) + 11 Thr-tRNA(Thr) + 2 Trp-tRNA(Trp) + 2 Tyr-tRNA(Tyr) + 7 Val-tRNA(Val) -> 778 H+ + 778 phosphate + 389 ADP + 389 GDP + 20 tRNA(Ala) + 9 tRNA(Arg) + 12 tRNA(Asn) + 8 tRNA(Asp) + 3 tRNA(Cys) + 9 tRNA(Gln) + 17 tRNA(Glu) + 8 tRNA(Gly) + 2 tRNA(His) + 11 tRNA(Ile) + 32 tRNA(Leu) + 13 tRNA(Lys) + 7 tRNA(Met) + 6 tRNA(Phe) + 7 tRNA(Pro) + 8 tRNA(Ser) + 11 tRNA(Thr) + 2 tRNA(Trp) + 2 tRNA(Tyr) + 7 tRNA(Val) + YLR292C_peptide  (cytoplasm)

20053. r_YLR378C_peptide_translation
   1926 H2O + 963 ATP + 963 GTP + 34 Ala-tRNA(Ala) + 19 Arg-tRNA(Arg) + 13 Asn-tRNA(Asn) + 11 Asp-tRNA(Asp) + 3 Cys-tRNA(Cys) + 23 Gln-tRNA(Gln) + 19 Glu-tRNA(Glu) + 40 Gly-tRNA(Gly) + His-tRNA(His) + 47 Ile-tRNA(Ile) + 66 Leu-tRNA(Leu) + 22 Lys-tRNA(Lys) + 15 Met-tRNA(Met) + 29 Phe-tRNA(Phe) + 24 Pro-tRNA(Pro) + 36 Ser-tRNA(Ser) + 30 Thr-tRNA(Thr) + 5 Trp-tRNA(Trp) + 18 Tyr-tRNA(Tyr) + 26 Val-tRNA(Val) -> 1926 H+ + 1926 phosphate + 963 ADP + 963 GDP + 34 tRNA(Ala) + 19 tRNA(Arg) + 13 tRNA(Asn) + 11 tRNA(Asp) + 3 tRNA(Cys) + 23 tRNA(Gln) + 19 tRNA(Glu) + 40 tRNA(Gly) + tRNA(His) + 47 tRNA(Ile) + 66 tRNA(Leu) + 22 tRNA(Lys) + 15 tRNA(Met) + 29 tRNA(Phe) + 24 tRNA(Pro) + 36 tRNA(Ser) + 30 tRNA(Thr) + 5 tRNA(Trp) + 18 tRNA(Tyr) + 26 tRNA(Val) + YLR378C_peptide  (cytoplasm)

20054. r_YLR459W_peptide_translation
   1582 H2O + 791 ATP + 791 GTP + 23 Ala-tRNA(Ala) + 10 Arg-tRNA(Arg) + 16 Asn-tRNA(Asn) + 8 Asp-tRNA(Asp) + 4 Cys-tRNA(Cys) + 12 Gln-tRNA(Gln) + 7 Glu-tRNA(Glu) + 18 Gly-tRNA(Gly) + 6 His-tRNA(His) + 44 Ile-tRNA(Ile) + 66 Leu-tRNA(Leu) + 12 Lys-tRNA(Lys) + 6 Met-tRNA(Met) + 37 Phe-tRNA(Phe) + 19 Pro-tRNA(Pro) + 39 Ser-tRNA(Ser) + 15 Thr-tRNA(Thr) + 8 Trp-tRNA(Trp) + 20 Tyr-tRNA(Tyr) + 25 Val-tRNA(Val) -> 1582 H+ + 1582 phosphate + 791 ADP + 791 GDP + 23 tRNA(Ala) + 10 tRNA(Arg) + 16 tRNA(Asn) + 8 tRNA(Asp) + 4 tRNA(Cys) + 12 tRNA(Gln) + 7 tRNA(Glu) + 18 tRNA(Gly) + 6 tRNA(His) + 44 tRNA(Ile) + 66 tRNA(Leu) + 12 tRNA(Lys) + 6 tRNA(Met) + 37 tRNA(Phe) + 19 tRNA(Pro) + 39 tRNA(Ser) + 15 tRNA(Thr) + 8 tRNA(Trp) + 20 tRNA(Tyr) + 25 tRNA(Val) + YLR459W_peptide  (cytoplasm)

20055. r_YML012W_peptide_translation
   850 H2O + 425 ATP + 425 GTP + 13 Ala-tRNA(Ala) + 18 Arg-tRNA(Arg) + 11 Asn-tRNA(Asn) + 15 Asp-tRNA(Asp) + 2 Cys-tRNA(Cys) + 9 Gln-tRNA(Gln) + 17 Glu-tRNA(Glu) + 10 Gly-tRNA(Gly) + 3 His-tRNA(His) + 15 Ile-tRNA(Ile) + 20 Leu-tRNA(Leu) + 9 Lys-tRNA(Lys) + 2 Met-tRNA(Met) + 9 Phe-tRNA(Phe) + 3 Pro-tRNA(Pro) + 15 Ser-tRNA(Ser) + 11 Thr-tRNA(Thr) + 3 Trp-tRNA(Trp) + 5 Tyr-tRNA(Tyr) + 22 Val-tRNA(Val) -> 850 H+ + 850 phosphate + 425 ADP + 425 GDP + 13 tRNA(Ala) + 18 tRNA(Arg) + 11 tRNA(Asn) + 15 tRNA(Asp) + 2 tRNA(Cys) + 9 tRNA(Gln) + 17 tRNA(Glu) + 10 tRNA(Gly) + 3 tRNA(His) + 15 tRNA(Ile) + 20 tRNA(Leu) + 9 tRNA(Lys) + 2 tRNA(Met) + 9 tRNA(Phe) + 3 tRNA(Pro) + 15 tRNA(Ser) + 11 tRNA(Thr) + 3 tRNA(Trp) + 5 tRNA(Tyr) + 22 tRNA(Val) + YML012W_peptide  (cytoplasm)

20056. r_YML013W_peptide_translation
   2342 H2O + 1171 ATP + 1171 GTP + 28 Ala-tRNA(Ala) + 25 Arg-tRNA(Arg) + 29 Asn-tRNA(Asn) + 34 Asp-tRNA(Asp) + 6 Cys-tRNA(Cys) + 22 Gln-tRNA(Gln) + 53 Glu-tRNA(Glu) + 23 Gly-tRNA(Gly) + 14 His-tRNA(His) + 33 Ile-tRNA(Ile) + 74 Leu-tRNA(Leu) + 42 Lys-tRNA(Lys) + 12 Met-tRNA(Met) + 30 Phe-tRNA(Phe) + 34 Pro-tRNA(Pro) + 40 Ser-tRNA(Ser) + 38 Thr-tRNA(Thr) + 7 Trp-tRNA(Trp) + 12 Tyr-tRNA(Tyr) + 29 Val-tRNA(Val) -> 2342 H+ + 2342 phosphate + 1171 ADP + 1171 GDP + 28 tRNA(Ala) + 25 tRNA(Arg) + 29 tRNA(Asn) + 34 tRNA(Asp) + 6 tRNA(Cys) + 22 tRNA(Gln) + 53 tRNA(Glu) + 23 tRNA(Gly) + 14 tRNA(His) + 33 tRNA(Ile) + 74 tRNA(Leu) + 42 tRNA(Lys) + 12 tRNA(Met) + 30 tRNA(Phe) + 34 tRNA(Pro) + 40 tRNA(Ser) + 38 tRNA(Thr) + 7 tRNA(Trp) + 12 tRNA(Tyr) + 29 tRNA(Val) + YML013W_peptide  (cytoplasm)

20057. r_YML019W_peptide_translation
   1334 H2O + 667 ATP + 667 GTP + 17 Ala-tRNA(Ala) + 6 Arg-tRNA(Arg) + 17 Asn-tRNA(Asn) + 11 Asp-tRNA(Asp) + 7 Cys-tRNA(Cys) + 14 Gln-tRNA(Gln) + 10 Glu-tRNA(Glu) + 14 Gly-tRNA(Gly) + 5 His-tRNA(His) + 31 Ile-tRNA(Ile) + 32 Leu-tRNA(Leu) + 20 Lys-tRNA(Lys) + 11 Met-tRNA(Met) + 27 Phe-tRNA(Phe) + 16 Pro-tRNA(Pro) + 28 Ser-tRNA(Ser) + 15 Thr-tRNA(Thr) + 5 Trp-tRNA(Trp) + 18 Tyr-tRNA(Tyr) + 29 Val-tRNA(Val) -> 1334 H+ + 1334 phosphate + 667 ADP + 667 GDP + 17 tRNA(Ala) + 6 tRNA(Arg) + 17 tRNA(Asn) + 11 tRNA(Asp) + 7 tRNA(Cys) + 14 tRNA(Gln) + 10 tRNA(Glu) + 14 tRNA(Gly) + 5 tRNA(His) + 31 tRNA(Ile) + 32 tRNA(Leu) + 20 tRNA(Lys) + 11 tRNA(Met) + 27 tRNA(Phe) + 16 tRNA(Pro) + 28 tRNA(Ser) + 15 tRNA(Thr) + 5 tRNA(Trp) + 18 tRNA(Tyr) + 29 tRNA(Val) + YML019W_peptide  (cytoplasm)

20058. r_YML029W_peptide_translation
   3358 H2O + 1679 ATP + 1679 GTP + 33 Ala-tRNA(Ala) + 37 Arg-tRNA(Arg) + 61 Asn-tRNA(Asn) + 50 Asp-tRNA(Asp) + 8 Cys-tRNA(Cys) + 37 Gln-tRNA(Gln) + 65 Glu-tRNA(Glu) + 29 Gly-tRNA(Gly) + 19 His-tRNA(His) + 70 Ile-tRNA(Ile) + 89 Leu-tRNA(Leu) + 41 Lys-tRNA(Lys) + 12 Met-tRNA(Met) + 44 Phe-tRNA(Phe) + 46 Pro-tRNA(Pro) + 68 Ser-tRNA(Ser) + 44 Thr-tRNA(Thr) + 10 Trp-tRNA(Trp) + 34 Tyr-tRNA(Tyr) + 42 Val-tRNA(Val) -> 3358 H+ + 3358 phosphate + 1679 ADP + 1679 GDP + 33 tRNA(Ala) + 37 tRNA(Arg) + 61 tRNA(Asn) + 50 tRNA(Asp) + 8 tRNA(Cys) + 37 tRNA(Gln) + 65 tRNA(Glu) + 29 tRNA(Gly) + 19 tRNA(His) + 70 tRNA(Ile) + 89 tRNA(Leu) + 41 tRNA(Lys) + 12 tRNA(Met) + 44 tRNA(Phe) + 46 tRNA(Pro) + 68 tRNA(Ser) + 44 tRNA(Thr) + 10 tRNA(Trp) + 34 tRNA(Tyr) + 42 tRNA(Val) + YML029W_peptide  (cytoplasm)

20059. r_YML055W_peptide_translation
   718 H2O + 359 ATP + 359 GTP + 11 Ala-tRNA(Ala) + 6 Arg-tRNA(Arg) + 10 Asn-tRNA(Asn) + 6 Asp-tRNA(Asp) + 6 Gln-tRNA(Gln) + 16 Glu-tRNA(Glu) + 8 Gly-tRNA(Gly) + His-tRNA(His) + 7 Ile-tRNA(Ile) + 21 Leu-tRNA(Leu) + 22 Lys-tRNA(Lys) + 2 Met-tRNA(Met) + 12 Phe-tRNA(Phe) + 4 Pro-tRNA(Pro) + 12 Ser-tRNA(Ser) + 5 Thr-tRNA(Thr) + 2 Trp-tRNA(Trp) + 13 Tyr-tRNA(Tyr) + 15 Val-tRNA(Val) -> 718 H+ + 718 phosphate + 359 ADP + 359 GDP + 11 tRNA(Ala) + 6 tRNA(Arg) + 10 tRNA(Asn) + 6 tRNA(Asp) + 6 tRNA(Gln) + 16 tRNA(Glu) + 8 tRNA(Gly) + tRNA(His) + 7 tRNA(Ile) + 21 tRNA(Leu) + 22 tRNA(Lys) + 2 tRNA(Met) + 12 tRNA(Phe) + 4 tRNA(Pro) + 12 tRNA(Ser) + 5 tRNA(Thr) + 2 tRNA(Trp) + 13 tRNA(Tyr) + 15 tRNA(Val) + YML055W_peptide  (cytoplasm)

20060. r_YML077W_peptide_translation
   642 H2O + 321 ATP + 321 GTP + 6 Ala-tRNA(Ala) + 8 Arg-tRNA(Arg) + 12 Asn-tRNA(Asn) + 6 Asp-tRNA(Asp) + 3 Cys-tRNA(Cys) + 8 Gln-tRNA(Gln) + 7 Glu-tRNA(Glu) + 8 Gly-tRNA(Gly) + 3 His-tRNA(His) + 12 Ile-tRNA(Ile) + 13 Leu-tRNA(Leu) + 9 Lys-tRNA(Lys) + 5 Met-tRNA(Met) + 9 Phe-tRNA(Phe) + 2 Pro-tRNA(Pro) + 19 Ser-tRNA(Ser) + 9 Thr-tRNA(Thr) + 3 Trp-tRNA(Trp) + 10 Tyr-tRNA(Tyr) + 8 Val-tRNA(Val) -> 642 H+ + 642 phosphate + 321 ADP + 321 GDP + 6 tRNA(Ala) + 8 tRNA(Arg) + 12 tRNA(Asn) + 6 tRNA(Asp) + 3 tRNA(Cys) + 8 tRNA(Gln) + 7 tRNA(Glu) + 8 tRNA(Gly) + 3 tRNA(His) + 12 tRNA(Ile) + 13 tRNA(Leu) + 9 tRNA(Lys) + 5 tRNA(Met) + 9 tRNA(Phe) + 2 tRNA(Pro) + 19 tRNA(Ser) + 9 tRNA(Thr) + 3 tRNA(Trp) + 10 tRNA(Tyr) + 8 tRNA(Val) + YML077W_peptide  (cytoplasm)

20061. r_YML105C_peptide_translation
   1098 H2O + 549 ATP + 549 GTP + 13 Ala-tRNA(Ala) + 17 Arg-tRNA(Arg) + 18 Asn-tRNA(Asn) + 14 Asp-tRNA(Asp) + 3 Cys-tRNA(Cys) + 7 Gln-tRNA(Gln) + 25 Glu-tRNA(Glu) + 15 Gly-tRNA(Gly) + 5 His-tRNA(His) + 17 Ile-tRNA(Ile) + 19 Leu-tRNA(Leu) + 29 Lys-tRNA(Lys) + 9 Met-tRNA(Met) + 14 Phe-tRNA(Phe) + 23 Pro-tRNA(Pro) + 14 Ser-tRNA(Ser) + 11 Thr-tRNA(Thr) + 6 Tyr-tRNA(Tyr) + 15 Val-tRNA(Val) -> 1098 H+ + 1098 phosphate + 549 ADP + 549 GDP + 13 tRNA(Ala) + 17 tRNA(Arg) + 18 tRNA(Asn) + 14 tRNA(Asp) + 3 tRNA(Cys) + 7 tRNA(Gln) + 25 tRNA(Glu) + 15 tRNA(Gly) + 5 tRNA(His) + 17 tRNA(Ile) + 19 tRNA(Leu) + 29 tRNA(Lys) + 9 tRNA(Met) + 14 tRNA(Phe) + 23 tRNA(Pro) + 14 tRNA(Ser) + 11 tRNA(Thr) + 6 tRNA(Tyr) + 15 tRNA(Val) + YML105C_peptide  (cytoplasm)

20062. r_YML115C_peptide_translation
   2146 H2O + 1073 ATP + 1073 GTP + 29 Ala-tRNA(Ala) + 27 Arg-tRNA(Arg) + 26 Asn-tRNA(Asn) + 42 Asp-tRNA(Asp) + 3 Cys-tRNA(Cys) + 21 Gln-tRNA(Gln) + 36 Glu-tRNA(Glu) + 34 Gly-tRNA(Gly) + 14 His-tRNA(His) + 33 Ile-tRNA(Ile) + 51 Leu-tRNA(Leu) + 31 Lys-tRNA(Lys) + 14 Met-tRNA(Met) + 25 Phe-tRNA(Phe) + 23 Pro-tRNA(Pro) + 43 Ser-tRNA(Ser) + 22 Thr-tRNA(Thr) + 7 Trp-tRNA(Trp) + 26 Tyr-tRNA(Tyr) + 29 Val-tRNA(Val) -> 2146 H+ + 2146 phosphate + 1073 ADP + 1073 GDP + 29 tRNA(Ala) + 27 tRNA(Arg) + 26 tRNA(Asn) + 42 tRNA(Asp) + 3 tRNA(Cys) + 21 tRNA(Gln) + 36 tRNA(Glu) + 34 tRNA(Gly) + 14 tRNA(His) + 33 tRNA(Ile) + 51 tRNA(Leu) + 31 tRNA(Lys) + 14 tRNA(Met) + 25 tRNA(Phe) + 23 tRNA(Pro) + 43 tRNA(Ser) + 22 tRNA(Thr) + 7 tRNA(Trp) + 26 tRNA(Tyr) + 29 tRNA(Val) + YML115C_peptide  (cytoplasm)

20063. r_YMR022W_peptide_translation
   666 H2O + 333 ATP + 333 GTP + 7 Ala-tRNA(Ala) + 5 Arg-tRNA(Arg) + 9 Asn-tRNA(Asn) + 9 Asp-tRNA(Asp) + 3 Cys-tRNA(Cys) + 6 Gln-tRNA(Gln) + 12 Glu-tRNA(Glu) + 8 Gly-tRNA(Gly) + 2 His-tRNA(His) + 14 Ile-tRNA(Ile) + 18 Leu-tRNA(Leu) + 11 Lys-tRNA(Lys) + 5 Met-tRNA(Met) + 6 Phe-tRNA(Phe) + 18 Pro-tRNA(Pro) + 15 Ser-tRNA(Ser) + 4 Thr-tRNA(Thr) + 3 Trp-tRNA(Trp) + 4 Tyr-tRNA(Tyr) + 7 Val-tRNA(Val) -> 666 H+ + 666 phosphate + 333 ADP + 333 GDP + 7 tRNA(Ala) + 5 tRNA(Arg) + 9 tRNA(Asn) + 9 tRNA(Asp) + 3 tRNA(Cys) + 6 tRNA(Gln) + 12 tRNA(Glu) + 8 tRNA(Gly) + 2 tRNA(His) + 14 tRNA(Ile) + 18 tRNA(Leu) + 11 tRNA(Lys) + 5 tRNA(Met) + 6 tRNA(Phe) + 18 tRNA(Pro) + 15 tRNA(Ser) + 4 tRNA(Thr) + 3 tRNA(Trp) + 4 tRNA(Tyr) + 7 tRNA(Val) + YMR022W_peptide  (cytoplasm)

20064. r_YMR149W_peptide_translation
   1150 H2O + 575 ATP + 575 GTP + 24 Ala-tRNA(Ala) + 8 Arg-tRNA(Arg) + 13 Asn-tRNA(Asn) + 10 Asp-tRNA(Asp) + 2 Cys-tRNA(Cys) + 7 Gln-tRNA(Gln) + 16 Glu-tRNA(Glu) + 13 Gly-tRNA(Gly) + 5 His-tRNA(His) + 29 Ile-tRNA(Ile) + 31 Leu-tRNA(Leu) + 17 Lys-tRNA(Lys) + 5 Met-tRNA(Met) + 22 Phe-tRNA(Phe) + 15 Pro-tRNA(Pro) + 21 Ser-tRNA(Ser) + 20 Thr-tRNA(Thr) + Trp-tRNA(Trp) + 7 Tyr-tRNA(Tyr) + 21 Val-tRNA(Val) -> 1150 H+ + 1150 phosphate + 575 ADP + 575 GDP + 24 tRNA(Ala) + 8 tRNA(Arg) + 13 tRNA(Asn) + 10 tRNA(Asp) + 2 tRNA(Cys) + 7 tRNA(Gln) + 16 tRNA(Glu) + 13 tRNA(Gly) + 5 tRNA(His) + 29 tRNA(Ile) + 31 tRNA(Leu) + 17 tRNA(Lys) + 5 tRNA(Met) + 22 tRNA(Phe) + 15 tRNA(Pro) + 21 tRNA(Ser) + 20 tRNA(Thr) + tRNA(Trp) + 7 tRNA(Tyr) + 21 tRNA(Val) + YMR149W_peptide  (cytoplasm)

20065. r_YMR264W_peptide_translation
   818 H2O + 409 ATP + 409 GTP + 13 Ala-tRNA(Ala) + 14 Arg-tRNA(Arg) + 16 Asn-tRNA(Asn) + 11 Asp-tRNA(Asp) + Cys-tRNA(Cys) + 11 Gln-tRNA(Gln) + 15 Glu-tRNA(Glu) + 14 Gly-tRNA(Gly) + 5 His-tRNA(His) + 6 Ile-tRNA(Ile) + 23 Leu-tRNA(Leu) + 10 Lys-tRNA(Lys) + 6 Met-tRNA(Met) + 10 Phe-tRNA(Phe) + 10 Pro-tRNA(Pro) + 13 Ser-tRNA(Ser) + 11 Thr-tRNA(Thr) + Trp-tRNA(Trp) + 2 Tyr-tRNA(Tyr) + 12 Val-tRNA(Val) -> 818 H+ + 818 phosphate + 409 ADP + 409 GDP + 13 tRNA(Ala) + 14 tRNA(Arg) + 16 tRNA(Asn) + 11 tRNA(Asp) + tRNA(Cys) + 11 tRNA(Gln) + 15 tRNA(Glu) + 14 tRNA(Gly) + 5 tRNA(His) + 6 tRNA(Ile) + 23 tRNA(Leu) + 10 tRNA(Lys) + 6 tRNA(Met) + 10 tRNA(Phe) + 10 tRNA(Pro) + 13 tRNA(Ser) + 11 tRNA(Thr) + tRNA(Trp) + 2 tRNA(Tyr) + 12 tRNA(Val) + YMR264W_peptide  (cytoplasm)

20066. r_YMR276W_peptide_translation
   1498 H2O + 749 ATP + 749 GTP + 50 Ala-tRNA(Ala) + 13 Arg-tRNA(Arg) + 36 Asn-tRNA(Asn) + 20 Asp-tRNA(Asp) + 27 Gln-tRNA(Gln) + 13 Glu-tRNA(Glu) + 33 Gly-tRNA(Gly) + 5 His-tRNA(His) + 10 Ile-tRNA(Ile) + 27 Leu-tRNA(Leu) + 8 Lys-tRNA(Lys) + 23 Met-tRNA(Met) + 15 Phe-tRNA(Phe) + 27 Pro-tRNA(Pro) + 32 Ser-tRNA(Ser) + 18 Thr-tRNA(Thr) + Trp-tRNA(Trp) + 5 Tyr-tRNA(Tyr) + 11 Val-tRNA(Val) -> 1498 H+ + 1498 phosphate + 749 ADP + 749 GDP + 50 tRNA(Ala) + 13 tRNA(Arg) + 36 tRNA(Asn) + 20 tRNA(Asp) + 27 tRNA(Gln) + 13 tRNA(Glu) + 33 tRNA(Gly) + 5 tRNA(His) + 10 tRNA(Ile) + 27 tRNA(Leu) + 8 tRNA(Lys) + 23 tRNA(Met) + 15 tRNA(Phe) + 27 tRNA(Pro) + 32 tRNA(Ser) + 18 tRNA(Thr) + tRNA(Trp) + 5 tRNA(Tyr) + 11 tRNA(Val) + YMR276W_peptide  (cytoplasm)

20067. r_YNL064C_peptide_translation
   1642 H2O + 821 ATP + 821 GTP + 30 Ala-tRNA(Ala) + 19 Arg-tRNA(Arg) + 10 Asn-tRNA(Asn) + 28 Asp-tRNA(Asp) + 11 Cys-tRNA(Cys) + 14 Gln-tRNA(Gln) + 37 Glu-tRNA(Glu) + 50 Gly-tRNA(Gly) + 7 His-tRNA(His) + 28 Ile-tRNA(Ile) + 20 Leu-tRNA(Leu) + 41 Lys-tRNA(Lys) + 7 Met-tRNA(Met) + 19 Phe-tRNA(Phe) + 23 Pro-tRNA(Pro) + 16 Ser-tRNA(Ser) + 13 Thr-tRNA(Thr) + Trp-tRNA(Trp) + 11 Tyr-tRNA(Tyr) + 25 Val-tRNA(Val) -> 1642 H+ + 1642 phosphate + 821 ADP + 821 GDP + 30 tRNA(Ala) + 19 tRNA(Arg) + 10 tRNA(Asn) + 28 tRNA(Asp) + 11 tRNA(Cys) + 14 tRNA(Gln) + 37 tRNA(Glu) + 50 tRNA(Gly) + 7 tRNA(His) + 28 tRNA(Ile) + 20 tRNA(Leu) + 41 tRNA(Lys) + 7 tRNA(Met) + 19 tRNA(Phe) + 23 tRNA(Pro) + 16 tRNA(Ser) + 13 tRNA(Thr) + tRNA(Trp) + 11 tRNA(Tyr) + 25 tRNA(Val) + YNL064C_peptide  (cytoplasm)

20068. r_YNL287W_peptide_translation
   3746 H2O + 1873 ATP + 1873 GTP + 63 Ala-tRNA(Ala) + 35 Arg-tRNA(Arg) + 58 Asn-tRNA(Asn) + 59 Asp-tRNA(Asp) + 11 Cys-tRNA(Cys) + 35 Gln-tRNA(Gln) + 69 Glu-tRNA(Glu) + 25 Gly-tRNA(Gly) + 14 His-tRNA(His) + 68 Ile-tRNA(Ile) + 111 Leu-tRNA(Leu) + 59 Lys-tRNA(Lys) + 13 Met-tRNA(Met) + 49 Phe-tRNA(Phe) + 34 Pro-tRNA(Pro) + 97 Ser-tRNA(Ser) + 53 Thr-tRNA(Thr) + 2 Trp-tRNA(Trp) + 23 Tyr-tRNA(Tyr) + 58 Val-tRNA(Val) -> 3746 H+ + 3746 phosphate + 1873 ADP + 1873 GDP + 63 tRNA(Ala) + 35 tRNA(Arg) + 58 tRNA(Asn) + 59 tRNA(Asp) + 11 tRNA(Cys) + 35 tRNA(Gln) + 69 tRNA(Glu) + 25 tRNA(Gly) + 14 tRNA(His) + 68 tRNA(Ile) + 111 tRNA(Leu) + 59 tRNA(Lys) + 13 tRNA(Met) + 49 tRNA(Phe) + 34 tRNA(Pro) + 97 tRNA(Ser) + 53 tRNA(Thr) + 2 tRNA(Trp) + 23 tRNA(Tyr) + 58 tRNA(Val) + YNL287W_peptide  (cytoplasm)

20069. r_YNR006W_peptide_translation
   2494 H2O + 1247 ATP + 1247 GTP + 30 Ala-tRNA(Ala) + 33 Arg-tRNA(Arg) + 30 Asn-tRNA(Asn) + 39 Asp-tRNA(Asp) + 10 Cys-tRNA(Cys) + 40 Gln-tRNA(Gln) + 64 Glu-tRNA(Glu) + 11 Gly-tRNA(Gly) + 12 His-tRNA(His) + 37 Ile-tRNA(Ile) + 52 Leu-tRNA(Leu) + 47 Lys-tRNA(Lys) + 12 Met-tRNA(Met) + 12 Phe-tRNA(Phe) + 48 Pro-tRNA(Pro) + 68 Ser-tRNA(Ser) + 27 Thr-tRNA(Thr) + 2 Trp-tRNA(Trp) + 19 Tyr-tRNA(Tyr) + 30 Val-tRNA(Val) -> 2494 H+ + 2494 phosphate + 1247 ADP + 1247 GDP + 30 tRNA(Ala) + 33 tRNA(Arg) + 30 tRNA(Asn) + 39 tRNA(Asp) + 10 tRNA(Cys) + 40 tRNA(Gln) + 64 tRNA(Glu) + 11 tRNA(Gly) + 12 tRNA(His) + 37 tRNA(Ile) + 52 tRNA(Leu) + 47 tRNA(Lys) + 12 tRNA(Met) + 12 tRNA(Phe) + 48 tRNA(Pro) + 68 tRNA(Ser) + 27 tRNA(Thr) + 2 tRNA(Trp) + 19 tRNA(Tyr) + 30 tRNA(Val) + YNR006W_peptide  (cytoplasm)

20070. r_YNR026C_peptide_translation
   1890 H2O + 945 ATP + 945 GTP + 31 Ala-tRNA(Ala) + 10 Arg-tRNA(Arg) + 30 Asn-tRNA(Asn) + 33 Asp-tRNA(Asp) + 3 Cys-tRNA(Cys) + 8 Gln-tRNA(Gln) + 22 Glu-tRNA(Glu) + 28 Gly-tRNA(Gly) + 11 His-tRNA(His) + 39 Ile-tRNA(Ile) + 37 Leu-tRNA(Leu) + 41 Lys-tRNA(Lys) + 8 Met-tRNA(Met) + 23 Phe-tRNA(Phe) + 10 Pro-tRNA(Pro) + 46 Ser-tRNA(Ser) + 42 Thr-tRNA(Thr) + Trp-tRNA(Trp) + 14 Tyr-tRNA(Tyr) + 35 Val-tRNA(Val) -> 1890 H+ + 1890 phosphate + 945 ADP + 945 GDP + 31 tRNA(Ala) + 10 tRNA(Arg) + 30 tRNA(Asn) + 33 tRNA(Asp) + 3 tRNA(Cys) + 8 tRNA(Gln) + 22 tRNA(Glu) + 28 tRNA(Gly) + 11 tRNA(His) + 39 tRNA(Ile) + 37 tRNA(Leu) + 41 tRNA(Lys) + 8 tRNA(Met) + 23 tRNA(Phe) + 10 tRNA(Pro) + 46 tRNA(Ser) + 42 tRNA(Thr) + tRNA(Trp) + 14 tRNA(Tyr) + 35 tRNA(Val) + YNR026C_peptide  (cytoplasm)

20071. r_YOL013C_peptide_translation
   2210 H2O + 1105 ATP + 1105 GTP + 14 Ala-tRNA(Ala) + 21 Arg-tRNA(Arg) + 33 Asn-tRNA(Asn) + 36 Asp-tRNA(Asp) + 9 Cys-tRNA(Cys) + 27 Gln-tRNA(Gln) + 27 Glu-tRNA(Glu) + 17 Gly-tRNA(Gly) + 14 His-tRNA(His) + 41 Ile-tRNA(Ile) + 71 Leu-tRNA(Leu) + 27 Lys-tRNA(Lys) + 15 Met-tRNA(Met) + 33 Phe-tRNA(Phe) + 19 Pro-tRNA(Pro) + 41 Ser-tRNA(Ser) + 52 Thr-tRNA(Thr) + 9 Trp-tRNA(Trp) + 13 Tyr-tRNA(Tyr) + 33 Val-tRNA(Val) -> 2210 H+ + 2210 phosphate + 1105 ADP + 1105 GDP + 14 tRNA(Ala) + 21 tRNA(Arg) + 33 tRNA(Asn) + 36 tRNA(Asp) + 9 tRNA(Cys) + 27 tRNA(Gln) + 27 tRNA(Glu) + 17 tRNA(Gly) + 14 tRNA(His) + 41 tRNA(Ile) + 71 tRNA(Leu) + 27 tRNA(Lys) + 15 tRNA(Met) + 33 tRNA(Phe) + 19 tRNA(Pro) + 41 tRNA(Ser) + 52 tRNA(Thr) + 9 tRNA(Trp) + 13 tRNA(Tyr) + 33 tRNA(Val) + YOL013C_peptide  (cytoplasm)

20072. r_YOL031C_peptide_translation
   1690 H2O + 845 ATP + 845 GTP + 17 Ala-tRNA(Ala) + 20 Arg-tRNA(Arg) + 37 Asn-tRNA(Asn) + 30 Asp-tRNA(Asp) + 4 Cys-tRNA(Cys) + 14 Gln-tRNA(Gln) + 32 Glu-tRNA(Glu) + 14 Gly-tRNA(Gly) + 11 His-tRNA(His) + 38 Ile-tRNA(Ile) + 49 Leu-tRNA(Leu) + 28 Lys-tRNA(Lys) + 10 Met-tRNA(Met) + 18 Phe-tRNA(Phe) + 16 Pro-tRNA(Pro) + 41 Ser-tRNA(Ser) + 15 Thr-tRNA(Thr) + 4 Trp-tRNA(Trp) + 9 Tyr-tRNA(Tyr) + 15 Val-tRNA(Val) -> 1690 H+ + 1690 phosphate + 845 ADP + 845 GDP + 17 tRNA(Ala) + 20 tRNA(Arg) + 37 tRNA(Asn) + 30 tRNA(Asp) + 4 tRNA(Cys) + 14 tRNA(Gln) + 32 tRNA(Glu) + 14 tRNA(Gly) + 11 tRNA(His) + 38 tRNA(Ile) + 49 tRNA(Leu) + 28 tRNA(Lys) + 10 tRNA(Met) + 18 tRNA(Phe) + 16 tRNA(Pro) + 41 tRNA(Ser) + 15 tRNA(Thr) + 4 tRNA(Trp) + 9 tRNA(Tyr) + 15 tRNA(Val) + YOL031C_peptide  (cytoplasm)

20073. r_YOL111C_peptide_translation
   854 H2O + 427 ATP + 427 GTP + 15 Ala-tRNA(Ala) + 3 Arg-tRNA(Arg) + 10 Asn-tRNA(Asn) + 10 Asp-tRNA(Asp) + 12 Gln-tRNA(Gln) + 14 Glu-tRNA(Glu) + 5 Gly-tRNA(Gly) + 7 His-tRNA(His) + 11 Ile-tRNA(Ile) + 26 Leu-tRNA(Leu) + 26 Lys-tRNA(Lys) + 4 Met-tRNA(Met) + 6 Phe-tRNA(Phe) + 17 Pro-tRNA(Pro) + 17 Ser-tRNA(Ser) + 15 Thr-tRNA(Thr) + 2 Trp-tRNA(Trp) + 3 Tyr-tRNA(Tyr) + 10 Val-tRNA(Val) -> 854 H+ + 854 phosphate + 427 ADP + 427 GDP + 15 tRNA(Ala) + 3 tRNA(Arg) + 10 tRNA(Asn) + 10 tRNA(Asp) + 12 tRNA(Gln) + 14 tRNA(Glu) + 5 tRNA(Gly) + 7 tRNA(His) + 11 tRNA(Ile) + 26 tRNA(Leu) + 26 tRNA(Lys) + 4 tRNA(Met) + 6 tRNA(Phe) + 17 tRNA(Pro) + 17 tRNA(Ser) + 15 tRNA(Thr) + 2 tRNA(Trp) + 3 tRNA(Tyr) + 10 tRNA(Val) + YOL111C_peptide  (cytoplasm)

20074. r_YOR007C_peptide_translation
   1390 H2O + 695 ATP + 695 GTP + 45 Ala-tRNA(Ala) + 9 Arg-tRNA(Arg) + 24 Asn-tRNA(Asn) + 24 Asp-tRNA(Asp) + Cys-tRNA(Cys) + 16 Gln-tRNA(Gln) + 31 Glu-tRNA(Glu) + 28 Gly-tRNA(Gly) + 2 His-tRNA(His) + 17 Ile-tRNA(Ile) + 25 Leu-tRNA(Leu) + 28 Lys-tRNA(Lys) + 16 Met-tRNA(Met) + 8 Phe-tRNA(Phe) + 13 Pro-tRNA(Pro) + 29 Ser-tRNA(Ser) + 8 Thr-tRNA(Thr) + 11 Tyr-tRNA(Tyr) + 12 Val-tRNA(Val) -> 1390 H+ + 1390 phosphate + 695 ADP + 695 GDP + 45 tRNA(Ala) + 9 tRNA(Arg) + 24 tRNA(Asn) + 24 tRNA(Asp) + tRNA(Cys) + 16 tRNA(Gln) + 31 tRNA(Glu) + 28 tRNA(Gly) + 2 tRNA(His) + 17 tRNA(Ile) + 25 tRNA(Leu) + 28 tRNA(Lys) + 16 tRNA(Met) + 8 tRNA(Phe) + 13 tRNA(Pro) + 29 tRNA(Ser) + 8 tRNA(Thr) + 11 tRNA(Tyr) + 12 tRNA(Val) + YOR007C_peptide  (cytoplasm)

20075. r_YOR036W_peptide_translation
   1158 H2O + 579 ATP + 579 GTP + 18 Ala-tRNA(Ala) + 18 Arg-tRNA(Arg) + 16 Asn-tRNA(Asn) + 16 Asp-tRNA(Asp) + 23 Gln-tRNA(Gln) + 31 Glu-tRNA(Glu) + 12 Gly-tRNA(Gly) + 24 Ile-tRNA(Ile) + 24 Leu-tRNA(Leu) + 18 Lys-tRNA(Lys) + 8 Met-tRNA(Met) + 14 Phe-tRNA(Phe) + 3 Pro-tRNA(Pro) + 23 Ser-tRNA(Ser) + 13 Thr-tRNA(Thr) + 2 Trp-tRNA(Trp) + 5 Tyr-tRNA(Tyr) + 21 Val-tRNA(Val) -> 1158 H+ + 1158 phosphate + 579 ADP + 579 GDP + 18 tRNA(Ala) + 18 tRNA(Arg) + 16 tRNA(Asn) + 16 tRNA(Asp) + 23 tRNA(Gln) + 31 tRNA(Glu) + 12 tRNA(Gly) + 24 tRNA(Ile) + 24 tRNA(Leu) + 18 tRNA(Lys) + 8 tRNA(Met) + 14 tRNA(Phe) + 3 tRNA(Pro) + 23 tRNA(Ser) + 13 tRNA(Thr) + 2 tRNA(Trp) + 5 tRNA(Tyr) + 21 tRNA(Val) + YOR036W_peptide  (cytoplasm)

20076. r_YOR069W_peptide_translation
   2706 H2O + 1353 ATP + 1353 GTP + 39 Ala-tRNA(Ala) + 32 Arg-tRNA(Arg) + 44 Asn-tRNA(Asn) + 46 Asp-tRNA(Asp) + 2 Cys-tRNA(Cys) + 27 Gln-tRNA(Gln) + 70 Glu-tRNA(Glu) + 29 Gly-tRNA(Gly) + 9 His-tRNA(His) + 36 Ile-tRNA(Ile) + 60 Leu-tRNA(Leu) + 59 Lys-tRNA(Lys) + 12 Met-tRNA(Met) + 32 Phe-tRNA(Phe) + 25 Pro-tRNA(Pro) + 70 Ser-tRNA(Ser) + 35 Thr-tRNA(Thr) + 6 Trp-tRNA(Trp) + 12 Tyr-tRNA(Tyr) + 31 Val-tRNA(Val) -> 2706 H+ + 2706 phosphate + 1353 ADP + 1353 GDP + 39 tRNA(Ala) + 32 tRNA(Arg) + 44 tRNA(Asn) + 46 tRNA(Asp) + 2 tRNA(Cys) + 27 tRNA(Gln) + 70 tRNA(Glu) + 29 tRNA(Gly) + 9 tRNA(His) + 36 tRNA(Ile) + 60 tRNA(Leu) + 59 tRNA(Lys) + 12 tRNA(Met) + 32 tRNA(Phe) + 25 tRNA(Pro) + 70 tRNA(Ser) + 35 tRNA(Thr) + 6 tRNA(Trp) + 12 tRNA(Tyr) + 31 tRNA(Val) + YOR069W_peptide  (cytoplasm)

20077. r_YOR085W_peptide_translation
   1406 H2O + 703 ATP + 703 GTP + 26 Ala-tRNA(Ala) + 7 Arg-tRNA(Arg) + 14 Asn-tRNA(Asn) + 12 Asp-tRNA(Asp) + 5 Cys-tRNA(Cys) + 13 Gln-tRNA(Gln) + 12 Glu-tRNA(Glu) + 8 Gly-tRNA(Gly) + 7 His-tRNA(His) + 35 Ile-tRNA(Ile) + 37 Leu-tRNA(Leu) + 21 Lys-tRNA(Lys) + 10 Met-tRNA(Met) + 33 Phe-tRNA(Phe) + 21 Pro-tRNA(Pro) + 34 Ser-tRNA(Ser) + 23 Thr-tRNA(Thr) + 4 Trp-tRNA(Trp) + 9 Tyr-tRNA(Tyr) + 20 Val-tRNA(Val) -> 1406 H+ + 1406 phosphate + 703 ADP + 703 GDP + 26 tRNA(Ala) + 7 tRNA(Arg) + 14 tRNA(Asn) + 12 tRNA(Asp) + 5 tRNA(Cys) + 13 tRNA(Gln) + 12 tRNA(Glu) + 8 tRNA(Gly) + 7 tRNA(His) + 35 tRNA(Ile) + 37 tRNA(Leu) + 21 tRNA(Lys) + 10 tRNA(Met) + 33 tRNA(Phe) + 21 tRNA(Pro) + 34 tRNA(Ser) + 23 tRNA(Thr) + 4 tRNA(Trp) + 9 tRNA(Tyr) + 20 tRNA(Val) + YOR085W_peptide  (cytoplasm)

20078. r_YOR103C_peptide_translation
   526 H2O + 263 ATP + 263 GTP + 11 Ala-tRNA(Ala) + 4 Arg-tRNA(Arg) + 6 Asn-tRNA(Asn) + 3 Asp-tRNA(Asp) + 5 Cys-tRNA(Cys) + 5 Gln-tRNA(Gln) + 3 Glu-tRNA(Glu) + 4 Gly-tRNA(Gly) + 2 His-tRNA(His) + 12 Ile-tRNA(Ile) + 16 Leu-tRNA(Leu) + 9 Lys-tRNA(Lys) + 3 Met-tRNA(Met) + 17 Phe-tRNA(Phe) + 5 Pro-tRNA(Pro) + 8 Ser-tRNA(Ser) + 8 Thr-tRNA(Thr) + 2 Tyr-tRNA(Tyr) + 8 Val-tRNA(Val) -> 526 H+ + 526 phosphate + 263 ADP + 263 GDP + 11 tRNA(Ala) + 4 tRNA(Arg) + 6 tRNA(Asn) + 3 tRNA(Asp) + 5 tRNA(Cys) + 5 tRNA(Gln) + 3 tRNA(Glu) + 4 tRNA(Gly) + 2 tRNA(His) + 12 tRNA(Ile) + 16 tRNA(Leu) + 9 tRNA(Lys) + 3 tRNA(Met) + 17 tRNA(Phe) + 5 tRNA(Pro) + 8 tRNA(Ser) + 8 tRNA(Thr) + 2 tRNA(Tyr) + 8 tRNA(Val) + YOR103C_peptide  (cytoplasm)

20079. r_YOR106W_peptide_translation
   1138 H2O + 569 ATP + 569 GTP + 9 Ala-tRNA(Ala) + 13 Arg-tRNA(Arg) + 16 Asn-tRNA(Asn) + 11 Asp-tRNA(Asp) + 4 Cys-tRNA(Cys) + 35 Gln-tRNA(Gln) + 26 Glu-tRNA(Glu) + 10 Gly-tRNA(Gly) + 10 His-tRNA(His) + 23 Ile-tRNA(Ile) + 25 Leu-tRNA(Leu) + 22 Lys-tRNA(Lys) + 4 Met-tRNA(Met) + 8 Phe-tRNA(Phe) + 8 Pro-tRNA(Pro) + 26 Ser-tRNA(Ser) + 16 Thr-tRNA(Thr) + 4 Tyr-tRNA(Tyr) + 14 Val-tRNA(Val) -> 1138 H+ + 1138 phosphate + 569 ADP + 569 GDP + 9 tRNA(Ala) + 13 tRNA(Arg) + 16 tRNA(Asn) + 11 tRNA(Asp) + 4 tRNA(Cys) + 35 tRNA(Gln) + 26 tRNA(Glu) + 10 tRNA(Gly) + 10 tRNA(His) + 23 tRNA(Ile) + 25 tRNA(Leu) + 22 tRNA(Lys) + 4 tRNA(Met) + 8 tRNA(Phe) + 8 tRNA(Pro) + 26 tRNA(Ser) + 16 tRNA(Thr) + 4 tRNA(Tyr) + 14 tRNA(Val) + YOR106W_peptide  (cytoplasm)

20080. r_YOR115C_peptide_translation
   1078 H2O + 539 ATP + 539 GTP + 7 Ala-tRNA(Ala) + 12 Arg-tRNA(Arg) + 17 Asn-tRNA(Asn) + 12 Asp-tRNA(Asp) + 2 Cys-tRNA(Cys) + 17 Gln-tRNA(Gln) + 22 Glu-tRNA(Glu) + 13 Gly-tRNA(Gly) + 8 His-tRNA(His) + 24 Ile-tRNA(Ile) + 27 Leu-tRNA(Leu) + 17 Lys-tRNA(Lys) + 10 Met-tRNA(Met) + 12 Phe-tRNA(Phe) + 13 Pro-tRNA(Pro) + 24 Ser-tRNA(Ser) + 9 Thr-tRNA(Thr) + Trp-tRNA(Trp) + 7 Tyr-tRNA(Tyr) + 15 Val-tRNA(Val) -> 1078 H+ + 1078 phosphate + 539 ADP + 539 GDP + 7 tRNA(Ala) + 12 tRNA(Arg) + 17 tRNA(Asn) + 12 tRNA(Asp) + 2 tRNA(Cys) + 17 tRNA(Gln) + 22 tRNA(Glu) + 13 tRNA(Gly) + 8 tRNA(His) + 24 tRNA(Ile) + 27 tRNA(Leu) + 17 tRNA(Lys) + 10 tRNA(Met) + 12 tRNA(Phe) + 13 tRNA(Pro) + 24 tRNA(Ser) + 9 tRNA(Thr) + tRNA(Trp) + 7 tRNA(Tyr) + 15 tRNA(Val) + YOR115C_peptide  (cytoplasm)

20081. r_YOR164C_peptide_translation
   1254 H2O + 627 ATP + 627 GTP + 18 Ala-tRNA(Ala) + 9 Arg-tRNA(Arg) + 15 Asn-tRNA(Asn) + 22 Asp-tRNA(Asp) + 2 Cys-tRNA(Cys) + 12 Gln-tRNA(Gln) + 24 Glu-tRNA(Glu) + 15 Gly-tRNA(Gly) + 7 His-tRNA(His) + 20 Ile-tRNA(Ile) + 36 Leu-tRNA(Leu) + 24 Lys-tRNA(Lys) + 7 Met-tRNA(Met) + 24 Phe-tRNA(Phe) + 6 Pro-tRNA(Pro) + 23 Ser-tRNA(Ser) + 11 Thr-tRNA(Thr) + 3 Trp-tRNA(Trp) + 19 Tyr-tRNA(Tyr) + 16 Val-tRNA(Val) -> 1254 H+ + 1254 phosphate + 627 ADP + 627 GDP + 18 tRNA(Ala) + 9 tRNA(Arg) + 15 tRNA(Asn) + 22 tRNA(Asp) + 2 tRNA(Cys) + 12 tRNA(Gln) + 24 tRNA(Glu) + 15 tRNA(Gly) + 7 tRNA(His) + 20 tRNA(Ile) + 36 tRNA(Leu) + 24 tRNA(Lys) + 7 tRNA(Met) + 24 tRNA(Phe) + 6 tRNA(Pro) + 23 tRNA(Ser) + 11 tRNA(Thr) + 3 tRNA(Trp) + 19 tRNA(Tyr) + 16 tRNA(Val) + YOR164C_peptide  (cytoplasm)

20082. r_YOR254C_peptide_translation
   2658 H2O + 1329 ATP + 1329 GTP + 34 Ala-tRNA(Ala) + 23 Arg-tRNA(Arg) + 31 Asn-tRNA(Asn) + 55 Asp-tRNA(Asp) + 7 Cys-tRNA(Cys) + 24 Gln-tRNA(Gln) + 44 Glu-tRNA(Glu) + 28 Gly-tRNA(Gly) + 13 His-tRNA(His) + 51 Ile-tRNA(Ile) + 63 Leu-tRNA(Leu) + 52 Lys-tRNA(Lys) + 10 Met-tRNA(Met) + 35 Phe-tRNA(Phe) + 36 Pro-tRNA(Pro) + 49 Ser-tRNA(Ser) + 43 Thr-tRNA(Thr) + 8 Trp-tRNA(Trp) + 21 Tyr-tRNA(Tyr) + 37 Val-tRNA(Val) -> 2658 H+ + 2658 phosphate + 1329 ADP + 1329 GDP + 34 tRNA(Ala) + 23 tRNA(Arg) + 31 tRNA(Asn) + 55 tRNA(Asp) + 7 tRNA(Cys) + 24 tRNA(Gln) + 44 tRNA(Glu) + 28 tRNA(Gly) + 13 tRNA(His) + 51 tRNA(Ile) + 63 tRNA(Leu) + 52 tRNA(Lys) + 10 tRNA(Met) + 35 tRNA(Phe) + 36 tRNA(Pro) + 49 tRNA(Ser) + 43 tRNA(Thr) + 8 tRNA(Trp) + 21 tRNA(Tyr) + 37 tRNA(Val) + YOR254C_peptide  (cytoplasm)

20083. r_YPL010W_peptide_translation
   762 H2O + 381 ATP + 381 GTP + 10 Ala-tRNA(Ala) + 6 Arg-tRNA(Arg) + 8 Asn-tRNA(Asn) + 13 Asp-tRNA(Asp) + 15 Gln-tRNA(Gln) + 15 Glu-tRNA(Glu) + 10 Gly-tRNA(Gly) + 4 His-tRNA(His) + 15 Ile-tRNA(Ile) + 24 Leu-tRNA(Leu) + 14 Lys-tRNA(Lys) + 5 Met-tRNA(Met) + 7 Phe-tRNA(Phe) + 5 Pro-tRNA(Pro) + 13 Ser-tRNA(Ser) + 7 Thr-tRNA(Thr) + Trp-tRNA(Trp) + 9 Tyr-tRNA(Tyr) + 9 Val-tRNA(Val) -> 762 H+ + 762 phosphate + 381 ADP + 381 GDP + 10 tRNA(Ala) + 6 tRNA(Arg) + 8 tRNA(Asn) + 13 tRNA(Asp) + 15 tRNA(Gln) + 15 tRNA(Glu) + 10 tRNA(Gly) + 4 tRNA(His) + 15 tRNA(Ile) + 24 tRNA(Leu) + 14 tRNA(Lys) + 5 tRNA(Met) + 7 tRNA(Phe) + 5 tRNA(Pro) + 13 tRNA(Ser) + 7 tRNA(Thr) + tRNA(Trp) + 9 tRNA(Tyr) + 9 tRNA(Val) + YPL010W_peptide  (cytoplasm)

20084. r_YPL050C_peptide_translation
   1586 H2O + 793 ATP + 793 GTP + 27 Ala-tRNA(Ala) + 16 Arg-tRNA(Arg) + 21 Asn-tRNA(Asn) + 21 Asp-tRNA(Asp) + Cys-tRNA(Cys) + 18 Gln-tRNA(Gln) + 29 Glu-tRNA(Glu) + 19 Gly-tRNA(Gly) + 16 His-tRNA(His) + 29 Ile-tRNA(Ile) + 40 Leu-tRNA(Leu) + 29 Lys-tRNA(Lys) + 12 Met-tRNA(Met) + 21 Phe-tRNA(Phe) + 18 Pro-tRNA(Pro) + 19 Ser-tRNA(Ser) + 19 Thr-tRNA(Thr) + 7 Trp-tRNA(Trp) + 19 Tyr-tRNA(Tyr) + 15 Val-tRNA(Val) -> 1586 H+ + 1586 phosphate + 793 ADP + 793 GDP + 27 tRNA(Ala) + 16 tRNA(Arg) + 21 tRNA(Asn) + 21 tRNA(Asp) + tRNA(Cys) + 18 tRNA(Gln) + 29 tRNA(Glu) + 19 tRNA(Gly) + 16 tRNA(His) + 29 tRNA(Ile) + 40 tRNA(Leu) + 29 tRNA(Lys) + 12 tRNA(Met) + 21 tRNA(Phe) + 18 tRNA(Pro) + 19 tRNA(Ser) + 19 tRNA(Thr) + 7 tRNA(Trp) + 19 tRNA(Tyr) + 15 tRNA(Val) + YPL050C_peptide  (cytoplasm)

20085. r_YPL085W_peptide_translation
   8786 H2O + 4393 ATP + 4393 GTP + 141 Ala-tRNA(Ala) + 58 Arg-tRNA(Arg) + 168 Asn-tRNA(Asn) + 135 Asp-tRNA(Asp) + 3 Cys-tRNA(Cys) + 113 Gln-tRNA(Gln) + 158 Glu-tRNA(Glu) + 95 Gly-tRNA(Gly) + 48 His-tRNA(His) + 116 Ile-tRNA(Ile) + 155 Leu-tRNA(Leu) + 162 Lys-tRNA(Lys) + 35 Met-tRNA(Met) + 59 Phe-tRNA(Phe) + 175 Pro-tRNA(Pro) + 249 Ser-tRNA(Ser) + 141 Thr-tRNA(Thr) + 16 Trp-tRNA(Trp) + 54 Tyr-tRNA(Tyr) + 115 Val-tRNA(Val) -> 8786 H+ + 8786 phosphate + 4393 ADP + 4393 GDP + 141 tRNA(Ala) + 58 tRNA(Arg) + 168 tRNA(Asn) + 135 tRNA(Asp) + 3 tRNA(Cys) + 113 tRNA(Gln) + 158 tRNA(Glu) + 95 tRNA(Gly) + 48 tRNA(His) + 116 tRNA(Ile) + 155 tRNA(Leu) + 162 tRNA(Lys) + 35 tRNA(Met) + 59 tRNA(Phe) + 175 tRNA(Pro) + 249 tRNA(Ser) + 141 tRNA(Thr) + 16 tRNA(Trp) + 54 tRNA(Tyr) + 115 tRNA(Val) + YPL085W_peptide  (cytoplasm)

20086. r_YPL094C_peptide_translation
   1102 H2O + 551 ATP + 551 GTP + 21 Ala-tRNA(Ala) + 14 Arg-tRNA(Arg) + 12 Asn-tRNA(Asn) + 8 Asp-tRNA(Asp) + 3 Cys-tRNA(Cys) + 12 Gln-tRNA(Gln) + 16 Glu-tRNA(Glu) + 17 Gly-tRNA(Gly) + 5 His-tRNA(His) + 19 Ile-tRNA(Ile) + 26 Leu-tRNA(Leu) + 29 Lys-tRNA(Lys) + 6 Met-tRNA(Met) + 15 Phe-tRNA(Phe) + 12 Pro-tRNA(Pro) + 19 Ser-tRNA(Ser) + 6 Thr-tRNA(Thr) + 3 Trp-tRNA(Trp) + 15 Tyr-tRNA(Tyr) + 17 Val-tRNA(Val) -> 1102 H+ + 1102 phosphate + 551 ADP + 551 GDP + 21 tRNA(Ala) + 14 tRNA(Arg) + 12 tRNA(Asn) + 8 tRNA(Asp) + 3 tRNA(Cys) + 12 tRNA(Gln) + 16 tRNA(Glu) + 17 tRNA(Gly) + 5 tRNA(His) + 19 tRNA(Ile) + 26 tRNA(Leu) + 29 tRNA(Lys) + 6 tRNA(Met) + 15 tRNA(Phe) + 12 tRNA(Pro) + 19 tRNA(Ser) + 6 tRNA(Thr) + 3 tRNA(Trp) + 15 tRNA(Tyr) + 17 tRNA(Val) + YPL094C_peptide  (cytoplasm)

20087. r_YPL096W_peptide_translation
   1458 H2O + 729 ATP + 729 GTP + 12 Ala-tRNA(Ala) + 19 Arg-tRNA(Arg) + 26 Asn-tRNA(Asn) + 25 Asp-tRNA(Asp) + 14 Cys-tRNA(Cys) + 18 Gln-tRNA(Gln) + 28 Glu-tRNA(Glu) + 21 Gly-tRNA(Gly) + 7 His-tRNA(His) + 21 Ile-tRNA(Ile) + 29 Leu-tRNA(Leu) + 31 Lys-tRNA(Lys) + 5 Met-tRNA(Met) + 19 Phe-tRNA(Phe) + 9 Pro-tRNA(Pro) + 24 Ser-tRNA(Ser) + 13 Thr-tRNA(Thr) + 8 Trp-tRNA(Trp) + 17 Tyr-tRNA(Tyr) + 18 Val-tRNA(Val) -> 1458 H+ + 1458 phosphate + 729 ADP + 729 GDP + 12 tRNA(Ala) + 19 tRNA(Arg) + 26 tRNA(Asn) + 25 tRNA(Asp) + 14 tRNA(Cys) + 18 tRNA(Gln) + 28 tRNA(Glu) + 21 tRNA(Gly) + 7 tRNA(His) + 21 tRNA(Ile) + 29 tRNA(Leu) + 31 tRNA(Lys) + 5 tRNA(Met) + 19 tRNA(Phe) + 9 tRNA(Pro) + 24 tRNA(Ser) + 13 tRNA(Thr) + 8 tRNA(Trp) + 17 tRNA(Tyr) + 18 tRNA(Val) + YPL096W_peptide  (cytoplasm)

20088. r_YPL195W_peptide_translation
   3734 H2O + 1867 ATP + 1867 GTP + 40 Ala-tRNA(Ala) + 38 Arg-tRNA(Arg) + 59 Asn-tRNA(Asn) + 70 Asp-tRNA(Asp) + 12 Cys-tRNA(Cys) + 31 Gln-tRNA(Gln) + 87 Glu-tRNA(Glu) + 25 Gly-tRNA(Gly) + 7 His-tRNA(His) + 71 Ile-tRNA(Ile) + 109 Leu-tRNA(Leu) + 85 Lys-tRNA(Lys) + 23 Met-tRNA(Met) + 43 Phe-tRNA(Phe) + 30 Pro-tRNA(Pro) + 82 Ser-tRNA(Ser) + 38 Thr-tRNA(Thr) + 5 Trp-tRNA(Trp) + 23 Tyr-tRNA(Tyr) + 55 Val-tRNA(Val) -> 3734 H+ + 3734 phosphate + 1867 ADP + 1867 GDP + 40 tRNA(Ala) + 38 tRNA(Arg) + 59 tRNA(Asn) + 70 tRNA(Asp) + 12 tRNA(Cys) + 31 tRNA(Gln) + 87 tRNA(Glu) + 25 tRNA(Gly) + 7 tRNA(His) + 71 tRNA(Ile) + 109 tRNA(Leu) + 85 tRNA(Lys) + 23 tRNA(Met) + 43 tRNA(Phe) + 30 tRNA(Pro) + 82 tRNA(Ser) + 38 tRNA(Thr) + 5 tRNA(Trp) + 23 tRNA(Tyr) + 55 tRNA(Val) + YPL195W_peptide  (cytoplasm)

20089. r_YPL210C_peptide_translation
   2566 H2O + 1283 ATP + 1283 GTP + 29 Ala-tRNA(Ala) + 27 Arg-tRNA(Arg) + 40 Asn-tRNA(Asn) + 37 Asp-tRNA(Asp) + 7 Cys-tRNA(Cys) + 38 Gln-tRNA(Gln) + 39 Glu-tRNA(Glu) + 27 Gly-tRNA(Gly) + 11 His-tRNA(His) + 39 Ile-tRNA(Ile) + 84 Leu-tRNA(Leu) + 76 Lys-tRNA(Lys) + 9 Met-tRNA(Met) + 26 Phe-tRNA(Phe) + 14 Pro-tRNA(Pro) + 50 Ser-tRNA(Ser) + 29 Thr-tRNA(Thr) + 5 Trp-tRNA(Trp) + 20 Tyr-tRNA(Tyr) + 34 Val-tRNA(Val) -> 2566 H+ + 2566 phosphate + 1283 ADP + 1283 GDP + 29 tRNA(Ala) + 27 tRNA(Arg) + 40 tRNA(Asn) + 37 tRNA(Asp) + 7 tRNA(Cys) + 38 tRNA(Gln) + 39 tRNA(Glu) + 27 tRNA(Gly) + 11 tRNA(His) + 39 tRNA(Ile) + 84 tRNA(Leu) + 76 tRNA(Lys) + 9 tRNA(Met) + 26 tRNA(Phe) + 14 tRNA(Pro) + 50 tRNA(Ser) + 29 tRNA(Thr) + 5 tRNA(Trp) + 20 tRNA(Tyr) + 34 tRNA(Val) + YPL210C_peptide  (cytoplasm)

20090. r_YPL218W_peptide_translation
   766 H2O + 383 ATP + 383 GTP + 16 Ala-tRNA(Ala) + 10 Arg-tRNA(Arg) + 10 Asn-tRNA(Asn) + 12 Asp-tRNA(Asp) + Cys-tRNA(Cys) + 6 Gln-tRNA(Gln) + 12 Glu-tRNA(Glu) + 15 Gly-tRNA(Gly) + 4 His-tRNA(His) + 10 Ile-tRNA(Ile) + 26 Leu-tRNA(Leu) + 8 Lys-tRNA(Lys) + 5 Met-tRNA(Met) + 12 Phe-tRNA(Phe) + 7 Pro-tRNA(Pro) + 7 Ser-tRNA(Ser) + 9 Thr-tRNA(Thr) + 6 Trp-tRNA(Trp) + 3 Tyr-tRNA(Tyr) + 12 Val-tRNA(Val) -> 766 H+ + 766 phosphate + 383 ADP + 383 GDP + 16 tRNA(Ala) + 10 tRNA(Arg) + 10 tRNA(Asn) + 12 tRNA(Asp) + tRNA(Cys) + 6 tRNA(Gln) + 12 tRNA(Glu) + 15 tRNA(Gly) + 4 tRNA(His) + 10 tRNA(Ile) + 26 tRNA(Leu) + 8 tRNA(Lys) + 5 tRNA(Met) + 12 tRNA(Phe) + 7 tRNA(Pro) + 7 tRNA(Ser) + 9 tRNA(Thr) + 6 tRNA(Trp) + 3 tRNA(Tyr) + 12 tRNA(Val) + YPL218W_peptide  (cytoplasm)

20091. r_YPL243W_peptide_translation
   2402 H2O + 1201 ATP + 1201 GTP + 33 Ala-tRNA(Ala) + 26 Arg-tRNA(Arg) + 41 Asn-tRNA(Asn) + 34 Asp-tRNA(Asp) + 4 Cys-tRNA(Cys) + 28 Gln-tRNA(Gln) + 45 Glu-tRNA(Glu) + 20 Gly-tRNA(Gly) + 11 His-tRNA(His) + 38 Ile-tRNA(Ile) + 83 Leu-tRNA(Leu) + 61 Lys-tRNA(Lys) + 8 Met-tRNA(Met) + 19 Phe-tRNA(Phe) + 15 Pro-tRNA(Pro) + 43 Ser-tRNA(Ser) + 35 Thr-tRNA(Thr) + 4 Trp-tRNA(Trp) + 26 Tyr-tRNA(Tyr) + 26 Val-tRNA(Val) -> 2402 H+ + 2402 phosphate + 1201 ADP + 1201 GDP + 33 tRNA(Ala) + 26 tRNA(Arg) + 41 tRNA(Asn) + 34 tRNA(Asp) + 4 tRNA(Cys) + 28 tRNA(Gln) + 45 tRNA(Glu) + 20 tRNA(Gly) + 11 tRNA(His) + 38 tRNA(Ile) + 83 tRNA(Leu) + 61 tRNA(Lys) + 8 tRNA(Met) + 19 tRNA(Phe) + 15 tRNA(Pro) + 43 tRNA(Ser) + 35 tRNA(Thr) + 4 tRNA(Trp) + 26 tRNA(Tyr) + 26 tRNA(Val) + YPL243W_peptide  (cytoplasm)

20092. r_YPL259C_peptide_translation
   1906 H2O + 953 ATP + 953 GTP + 22 Ala-tRNA(Ala) + 17 Arg-tRNA(Arg) + 28 Asn-tRNA(Asn) + 29 Asp-tRNA(Asp) + 5 Cys-tRNA(Cys) + 15 Gln-tRNA(Gln) + 27 Glu-tRNA(Glu) + 18 Gly-tRNA(Gly) + 9 His-tRNA(His) + 43 Ile-tRNA(Ile) + 43 Leu-tRNA(Leu) + 45 Lys-tRNA(Lys) + 10 Met-tRNA(Met) + 17 Phe-tRNA(Phe) + 26 Pro-tRNA(Pro) + 42 Ser-tRNA(Ser) + 30 Thr-tRNA(Thr) + 4 Trp-tRNA(Trp) + 19 Tyr-tRNA(Tyr) + 27 Val-tRNA(Val) -> 1906 H+ + 1906 phosphate + 953 ADP + 953 GDP + 22 tRNA(Ala) + 17 tRNA(Arg) + 28 tRNA(Asn) + 29 tRNA(Asp) + 5 tRNA(Cys) + 15 tRNA(Gln) + 27 tRNA(Glu) + 18 tRNA(Gly) + 9 tRNA(His) + 43 tRNA(Ile) + 43 tRNA(Leu) + 45 tRNA(Lys) + 10 tRNA(Met) + 17 tRNA(Phe) + 26 tRNA(Pro) + 42 tRNA(Ser) + 30 tRNA(Thr) + 4 tRNA(Trp) + 19 tRNA(Tyr) + 27 tRNA(Val) + YPL259C_peptide  (cytoplasm)

20093. r_YPR029C_peptide_translation
   3334 H2O + 1667 ATP + 1667 GTP + 42 Ala-tRNA(Ala) + 24 Arg-tRNA(Arg) + 58 Asn-tRNA(Asn) + 64 Asp-tRNA(Asp) + 9 Cys-tRNA(Cys) + 29 Gln-tRNA(Gln) + 50 Glu-tRNA(Glu) + 33 Gly-tRNA(Gly) + 15 His-tRNA(His) + 76 Ile-tRNA(Ile) + 124 Leu-tRNA(Leu) + 67 Lys-tRNA(Lys) + 9 Met-tRNA(Met) + 32 Phe-tRNA(Phe) + 18 Pro-tRNA(Pro) + 75 Ser-tRNA(Ser) + 44 Thr-tRNA(Thr) + 3 Trp-tRNA(Trp) + 24 Tyr-tRNA(Tyr) + 37 Val-tRNA(Val) -> 3334 H+ + 3334 phosphate + 1667 ADP + 1667 GDP + 42 tRNA(Ala) + 24 tRNA(Arg) + 58 tRNA(Asn) + 64 tRNA(Asp) + 9 tRNA(Cys) + 29 tRNA(Gln) + 50 tRNA(Glu) + 33 tRNA(Gly) + 15 tRNA(His) + 76 tRNA(Ile) + 124 tRNA(Leu) + 67 tRNA(Lys) + 9 tRNA(Met) + 32 tRNA(Phe) + 18 tRNA(Pro) + 75 tRNA(Ser) + 44 tRNA(Thr) + 3 tRNA(Trp) + 24 tRNA(Tyr) + 37 tRNA(Val) + YPR029C_peptide  (cytoplasm)

20094. r_YPR037C_peptide_translation
   790 H2O + 395 ATP + 395 GTP + 17 Ala-tRNA(Ala) + 8 Arg-tRNA(Arg) + 4 Asn-tRNA(Asn) + 11 Asp-tRNA(Asp) + 6 Cys-tRNA(Cys) + 5 Gln-tRNA(Gln) + 17 Glu-tRNA(Glu) + 13 Gly-tRNA(Gly) + 7 His-tRNA(His) + 15 Ile-tRNA(Ile) + 15 Leu-tRNA(Leu) + 20 Lys-tRNA(Lys) + 6 Met-tRNA(Met) + 6 Phe-tRNA(Phe) + 7 Pro-tRNA(Pro) + 12 Ser-tRNA(Ser) + 8 Thr-tRNA(Thr) + 3 Trp-tRNA(Trp) + 8 Tyr-tRNA(Tyr) + 9 Val-tRNA(Val) -> 790 H+ + 790 phosphate + 395 ADP + 395 GDP + 17 tRNA(Ala) + 8 tRNA(Arg) + 4 tRNA(Asn) + 11 tRNA(Asp) + 6 tRNA(Cys) + 5 tRNA(Gln) + 17 tRNA(Glu) + 13 tRNA(Gly) + 7 tRNA(His) + 15 tRNA(Ile) + 15 tRNA(Leu) + 20 tRNA(Lys) + 6 tRNA(Met) + 6 tRNA(Phe) + 7 tRNA(Pro) + 12 tRNA(Ser) + 8 tRNA(Thr) + 3 tRNA(Trp) + 8 tRNA(Tyr) + 9 tRNA(Val) + YPR037C_peptide  (cytoplasm)

20095. r_YPR055W_peptide_translation
   4266 H2O + 2133 ATP + 2133 GTP + 42 Ala-tRNA(Ala) + 34 Arg-tRNA(Arg) + 105 Asn-tRNA(Asn) + 51 Asp-tRNA(Asp) + 7 Cys-tRNA(Cys) + 48 Gln-tRNA(Gln) + 77 Glu-tRNA(Glu) + 35 Gly-tRNA(Gly) + 24 His-tRNA(His) + 94 Ile-tRNA(Ile) + 134 Leu-tRNA(Leu) + 85 Lys-tRNA(Lys) + 24 Met-tRNA(Met) + 54 Phe-tRNA(Phe) + 33 Pro-tRNA(Pro) + 95 Ser-tRNA(Ser) + 52 Thr-tRNA(Thr) + 8 Trp-tRNA(Trp) + 27 Tyr-tRNA(Tyr) + 37 Val-tRNA(Val) -> 4266 H+ + 4266 phosphate + 2133 ADP + 2133 GDP + 42 tRNA(Ala) + 34 tRNA(Arg) + 105 tRNA(Asn) + 51 tRNA(Asp) + 7 tRNA(Cys) + 48 tRNA(Gln) + 77 tRNA(Glu) + 35 tRNA(Gly) + 24 tRNA(His) + 94 tRNA(Ile) + 134 tRNA(Leu) + 85 tRNA(Lys) + 24 tRNA(Met) + 54 tRNA(Phe) + 33 tRNA(Pro) + 95 tRNA(Ser) + 52 tRNA(Thr) + 8 tRNA(Trp) + 27 tRNA(Tyr) + 37 tRNA(Val) + YPR055W_peptide  (cytoplasm)

20096. r_YPR088C_peptide_translation
   2170 H2O + 1085 ATP + 1085 GTP + 37 Ala-tRNA(Ala) + 16 Arg-tRNA(Arg) + 28 Asn-tRNA(Asn) + 22 Asp-tRNA(Asp) + 4 Cys-tRNA(Cys) + 40 Gln-tRNA(Gln) + 35 Glu-tRNA(Glu) + 47 Gly-tRNA(Gly) + 5 His-tRNA(His) + 35 Ile-tRNA(Ile) + 32 Leu-tRNA(Leu) + 46 Lys-tRNA(Lys) + 50 Met-tRNA(Met) + 23 Phe-tRNA(Phe) + 23 Pro-tRNA(Pro) + 33 Ser-tRNA(Ser) + 33 Thr-tRNA(Thr) + 5 Tyr-tRNA(Tyr) + 28 Val-tRNA(Val) -> 2170 H+ + 2170 phosphate + 1085 ADP + 1085 GDP + 37 tRNA(Ala) + 16 tRNA(Arg) + 28 tRNA(Asn) + 22 tRNA(Asp) + 4 tRNA(Cys) + 40 tRNA(Gln) + 35 tRNA(Glu) + 47 tRNA(Gly) + 5 tRNA(His) + 35 tRNA(Ile) + 32 tRNA(Leu) + 46 tRNA(Lys) + 50 tRNA(Met) + 23 tRNA(Phe) + 23 tRNA(Pro) + 33 tRNA(Ser) + 33 tRNA(Thr) + 5 tRNA(Tyr) + 28 tRNA(Val) + YPR088C_peptide  (cytoplasm)

20097. r_YPR173C_peptide_translation
   1754 H2O + 877 ATP + 877 GTP + 36 Ala-tRNA(Ala) + 19 Arg-tRNA(Arg) + 18 Asn-tRNA(Asn) + 30 Asp-tRNA(Asp) + 2 Cys-tRNA(Cys) + 13 Gln-tRNA(Gln) + 40 Glu-tRNA(Glu) + 34 Gly-tRNA(Gly) + 3 His-tRNA(His) + 23 Ile-tRNA(Ile) + 41 Leu-tRNA(Leu) + 39 Lys-tRNA(Lys) + 10 Met-tRNA(Met) + 14 Phe-tRNA(Phe) + 18 Pro-tRNA(Pro) + 32 Ser-tRNA(Ser) + 29 Thr-tRNA(Thr) + 4 Trp-tRNA(Trp) + 12 Tyr-tRNA(Tyr) + 21 Val-tRNA(Val) -> 1754 H+ + 1754 phosphate + 877 ADP + 877 GDP + 36 tRNA(Ala) + 19 tRNA(Arg) + 18 tRNA(Asn) + 30 tRNA(Asp) + 2 tRNA(Cys) + 13 tRNA(Gln) + 40 tRNA(Glu) + 34 tRNA(Gly) + 3 tRNA(His) + 23 tRNA(Ile) + 41 tRNA(Leu) + 39 tRNA(Lys) + 10 tRNA(Met) + 14 tRNA(Phe) + 18 tRNA(Pro) + 32 tRNA(Ser) + 29 tRNA(Thr) + 4 tRNA(Trp) + 12 tRNA(Tyr) + 21 tRNA(Val) + YPR173C_peptide  (cytoplasm)